One subsystem of S48_minglc_871_04-11-2021 (andreas-wagner-uzh/community-assembly-2022), a genome-scale metabolic model of an organism or community that the file does not name: 775 reactions (part 3 of 3).
The model file names no subsystems; reactions are grouped by the subsystem or pathway that their identifiers have in BiGG, VMH, KEGG or MetaCyc, so a group may be only a fragment of its pathway.

reaction | equation | compartment | EC | gene rule | PMID
ijo1366_T_ECOLI_1445_5DGLCNt2rpp | H+ [periplasm] + 5dglcn [periplasm] ⇌ H+ [cytosol] + 5dglcn [cytosol] | several | - | - | -
ijo1366_T_ECOLI_1952_METSOX2tex | metsox-R-L [extracellular space] ⇌ metsox-R-L [periplasm] | several | - | - | -
T_ECOLI_1589_METSOX2abcpp | H2O [cytosol] + ATP [cytosol] + metsox-R-L [periplasm] → ADP [cytosol] + Phosphate [cytosol] + H+ [cytosol] + metsox-R-L [cytosol] | several | - | - | -
L-methionine R-oxide transport via ABC system (periplasm) | H2O [cytosol] + ATP [cytosol] + metsox-R-L [periplasm] → ADP [cytosol] + Phosphate [cytosol] + H+ [cytosol] + L-methionine-R-sulfoxide; C15998 [cytosol] | several | - | - | -
ijo1366_T_ECOLI_2057_UDPGtex | udpg [extracellular space] ⇌ udpg [periplasm] | several | - | - | -
ijo1366_T_ECOLI_1832_GTHRDtex | gthrd [extracellular space] ⇌ gthrd [periplasm] | several | - | - | -
ijo1366_T_ECOLI_1571_GTHRDabcpp | H2O [cytosol] + ATP [cytosol] + gthrd [periplasm] → ADP [cytosol] + Phosphate [cytosol] + GSH [cytosol] + H+ [cytosol] | several | - | - | -
ijo1366_T_ECOLI_1570_GTHRDabc2pp | H2O [cytosol] + ATP [cytosol] + GSH [cytosol] → ADP [cytosol] + Phosphate [cytosol] + gthrd [periplasm] + H+ [cytosol] | several | - | - | -
ijo1366_T_ECOLI_1941_MALTTRtexi | malttr [extracellular space] → malttr [periplasm] | several | - | - | -
ijo1366_T_ECOLI_1585_MALTTRabcpp | H2O [cytosol] + ATP [cytosol] + malttr [periplasm] → ADP [cytosol] + Phosphate [cytosol] + H+ [cytosol] + malttr [cytosol] | several | - | - | -
T_ECOLI_282_DM_AACALD | aacald [cytosol] → aacald [extracellular space] | several | - | - | -
ijo1366_T_ECOLI_1490_ALLtex | all-D [extracellular space] ⇌ all-D [periplasm] | several | - | - | -
ijo1366_T_ECOLI_1491_ALLabcpp | H2O [cytosol] + ATP [cytosol] + all-D [periplasm] → ADP [cytosol] + Phosphate [cytosol] + H+ [cytosol] + all-D [cytosol] | several | - | - | -
T_ECOLI_1783_GALCTNLtex | galctn-L [extracellular space] ⇌ galctn-L [periplasm] | several | - | - | -
T_ECOLI_1784_GALCTNLt2pp | H+ [periplasm] + galctn-L [periplasm] → H+ [cytosol] + galctn-L [cytosol] | several | - | - | -
ijo1366_T_ECOLI_1465_ACSERtpp | O-Acetyl-L-serine [cytosol] → acser [periplasm] | several | - | - | -
ijo1366_T_ECOLI_2045_TREtex | tre [extracellular space] ⇌ tre [periplasm] | several | - | - | -
ijo1366_T_ECOLI_2003_TREptspp | Phosphoenolpyruvate [cytosol] + tre [periplasm] → Pyruvate [cytosol] + tre6p [cytosol] | several | - | - | -
ijo1366_T_ECOLI_1816_GLYBtex | glyb [extracellular space] ⇌ glyb [periplasm] | several | - | - | -
ijo1366_T_ECOLI_1568_GLYBabcpp | H2O [cytosol] + ATP [cytosol] + glyb [periplasm] → ADP [cytosol] + Phosphate [cytosol] + H+ [cytosol] + glyb [cytosol] | several | - | - | -
ijo1366_T_ECOLI_1817_GLYBt2pp | H+ [periplasm] + glyb [periplasm] → H+ [cytosol] + glyb [cytosol] | several | - | - | -
ijo1366_ECOLI_1579_LIPACabcpp_nottransport | H2O [cytosol] + ATP [cytosol] + Cold adapted KDO(2)-lipid (A) [cytosol] → ADP [cytosol] + Phosphate [cytosol] + H+ [cytosol] + lipa_cold [periplasm] | several | - | - | -
ECOLI_1931_CLIPAtex_nottransport | lipa_cold [periplasm] → lipa_cold [extracellular space] | several | - | - | -
Cold lipid A transport via ABC system (periplasm to extracellular) | H2O [cytosol] + ATP [cytosol] + lipa_cold [periplasm] → ADP [cytosol] + Phosphate [cytosol] + H+ [cytosol] + lipa_cold [extracellular space] | several | - | - | -
ijo1366_T_ECOLI_1741_FE3HOXtonex | H+ [periplasm] + fe3hox [extracellular space] → H+ [cytosol] + fe3hox [periplasm] | several | - | - | -
ijo1366_T_ECOLI_1555_FE3HOXabcpp | H2O [cytosol] + ATP [cytosol] + fe3hox [periplasm] → ADP [cytosol] + Phosphate [cytosol] + H+ [cytosol] + fe3hox [cytosol] | several | - | - | -
ijo1366_T_ECOLI_1869_PIt2rpp | Phosphate [periplasm] + H+ [periplasm] ⇌ Phosphate [cytosol] + H+ [cytosol] | several | - | - | -
ijo1366_T_ECOLI_2006_PItex | pi [extracellular space] ⇌ Phosphate [periplasm] | several | - | - | -
ijo1366_T_ECOLI_1939_MALTHXtexi | malthx [extracellular space] → malthx [periplasm] | several | - | - | -
ijo1366_T_ECOLI_1583_MALTHXabcpp | H2O [cytosol] + ATP [cytosol] + malthx [periplasm] → ADP [cytosol] + Phosphate [cytosol] + H+ [cytosol] + Maltohexaose [cytosol] | several | - | - | -
ijo1366_T_ECOLI_1688_CYTDtex | cytd [extracellular space] ⇌ cytd [periplasm] | several | - | - | -
ijo1366_T_ECOLI_1690_CYTDt2rpp | H+ [periplasm] + cytd [periplasm] ⇌ H+ [cytosol] + cytd [cytosol] | several | - | - | -
ijo1366_T_ECOLI_1689_CYTDt2pp | H+ [periplasm] + cytd [periplasm] → H+ [cytosol] + cytd [cytosol] | several | - | - | -
ijo1366_T_ECOLI_1495_ANHGMtex | anhgm [extracellular space] ⇌ anhgm [periplasm] | several | - | - | -
ijo1366_ECOLI_1496_AGMt2pp_nottransport | H+ [periplasm] + anhgm [periplasm] → H+ [cytosol] + N-Acetyl-D-glucosamine(anhydrous)N-Acetylmuramic acid [cytosol] | several | - | - | -
ijo1366_T_ECOLI_2037_TCYNTtex | tcynt [extracellular space] ⇌ tcynt [periplasm] | several | - | - | -
ijo1366_T_ECOLI_2047_TSULtex | tsul [extracellular space] ⇌ tsul [periplasm] | several | - | - | -
ijo1366_T_ECOLI_1637_TSULabcpp | H2O [cytosol] + ATP [cytosol] + tsul [periplasm] → ADP [cytosol] + Phosphate [cytosol] + H+ [cytosol] + tsul [cytosol] | several | - | - | -
ijo1366_T_ECOLI_1814_GLYALDtex | glyald [extracellular space] ⇌ glyald [periplasm] | several | - | - | -
ijo1366_T_ECOLI_1815_GLYALDtpp | glyald [periplasm] ⇌ glyald [cytosol] | several | - | - | -
ijo1366_T_ECOLI_2052_TYRtex | tyr-L [extracellular space] ⇌ tyr-L [periplasm] | several | - | - | -
ijo1366_T_ECOLI_1886_TYRt2rpp | H+ [periplasm] + tyr-L [periplasm] ⇌ H+ [cytosol] + L-Tyrosine [cytosol] | several | - | - | -
ijo1366_T_ECOLI_1834_GUAtex | gua [extracellular space] ⇌ gua [periplasm] | several | - | - | -
ijo1366_T_ECOLI_1836_GUAtpp | gua [periplasm] ⇌ gua [cytosol] | several | - | - | -
ijo1366_T_ECOLI_1835_GUAt2pp | H+ [periplasm] + gua [periplasm] → H+ [cytosol] + gua [cytosol] | several | - | - | -
ijo1366_T_ECOLI_1404_2AGPE120tipp | 2agpe120 [periplasm] → 2-Acyl-sn-glycero-3-phosphoethanolamine (n-C12:0) [cytosol] | several | - | - | -
ijo1366_T_ECOLI_1919_INStex | ins [extracellular space] ⇌ ins [periplasm] | several | - | - | -
ijo1366_T_ECOLI_1847_INSt2rpp | H+ [periplasm] + ins [periplasm] ⇌ H+ [cytosol] + ins [cytosol] | several | - | - | -
ijo1366_T_ECOLI_1846_INSt2pp | H+ [periplasm] + ins [periplasm] → H+ [cytosol] + ins [cytosol] | several | - | - | -
ijo1366_T_ECOLI_1482_DALAtex | ala-D [extracellular space] ⇌ ala-D [periplasm] | several | - | - | -
ijo1366_T_ECOLI_1483_DALAt2pp | H+ [periplasm] + ala-D [periplasm] → H+ [cytosol] + D-Alanine [cytosol] | several | - | - | -
ijo1366_T_ECOLI_1882_THYMt3pp | H+ [periplasm] + thym [cytosol] → H+ [cytosol] + thym [periplasm] | several | - | - | -
ijo1366_T_ECOLI_1492_ALLTNtex | alltn [extracellular space] ⇌ alltn [periplasm] | several | - | - | -
ijo1366_T_ECOLI_1493_ALLTNt2rpp | H+ [periplasm] + alltn [periplasm] ⇌ H+ [cytosol] + alltn [cytosol] | several | - | - | -
ijo1366_T_ECOLI_1616_PG180abcpp | H2O [cytosol] + ATP [cytosol] + Phosphatidylglycerol (dioctadecanoyl, n-C18:0) [cytosol] → ADP [cytosol] + Phosphate [cytosol] + H+ [cytosol] + pg180 [periplasm] | several | - | - | -
ijo1366_T_ECOLI_1771_G3PItex | g3pi [extracellular space] ⇌ g3pi [periplasm] | several | - | - | -
ijo1366_T_ECOLI_1562_G3PIabcpp | H2O [cytosol] + ATP [cytosol] + g3pi [periplasm] → ADP [cytosol] + Phosphate [cytosol] + H+ [cytosol] + g3pi [cytosol] | several | - | - | -
ijo1366_T_ECOLI_2038_THMtex | thm [extracellular space] ⇌ thm [periplasm] | several | - | - | -
ijo1366_T_ECOLI_1635_THMabcpp | H2O [cytosol] + ATP [cytosol] + thm [periplasm] → ADP [cytosol] + Phosphate [cytosol] + H+ [cytosol] + thm [cytosol] | several | - | - | -
ijo1366_T_ECOLI_1462_ACNAMtex | acnam [extracellular space] ⇌ acnam [periplasm] | several | - | - | -
ijo1366_T_ECOLI_1463_ACNAMt2pp | H+ [periplasm] + acnam [periplasm] → H+ [cytosol] + acnam [cytosol] | several | - | - | -
ijo1366_T_ECOLI_1980_NMNtex | nmn [extracellular space] ⇌ nmn [periplasm] | several | - | - | -
ijo1366_T_ECOLI_1899_NMNt7pp | H2O [cytosol] + nmn [periplasm] → H+ [cytosol] + ribose-5-phosphate [cytosol] + Nicotinamide [cytosol] | several | - | - | -
ijo1366_T_ECOLI_1981_NMNPtpp | nmn [periplasm] → Nicotinamide ribonucleotide [cytosol] | several | - | - | -
ijo1366_T_ECOLI_1611_PG120abcpp | H2O [cytosol] + ATP [cytosol] + Phosphatidylglycerol (didodecanoyl, n-C12:0) [cytosol] → ADP [cytosol] + Phosphate [cytosol] + H+ [cytosol] + pg120 [periplasm] | several | - | - | -
ijo1366_T_ECOLI_2059_UDPGLCURtex | udpglcur [extracellular space] ⇌ udpglcur [periplasm] | several | - | - | -
T_ECOLI_270_DM_5DRIB | 5'-deoxyribose [cytosol] → 5'-deoxyribose [extracellular space] | several | - | - | -
ijo1366_T_ECOLI_2072_XYLtex | xyl-D [extracellular space] ⇌ xyl-D [periplasm] | several | - | - | -
ijo1366_T_ECOLI_1640_XYLabcpp | H2O [cytosol] + ATP [cytosol] + xyl-D [periplasm] → ADP [cytosol] + Phosphate [cytosol] + H+ [cytosol] + xyl-D [cytosol] | several | - | - | -
ijo1366_T_ECOLI_1894_XYLt2pp | H+ [periplasm] + xyl-D [periplasm] → H+ [cytosol] + xyl-D [cytosol] | several | - | - | -
ijo1366_T_ECOLI_1411_2AGPG120tipp | 2agpg120 [periplasm] → 2-Acyl-sn-glycero-3-phosphoglycerol (n-C12:0) [cytosol] | several | - | - | -
ijo1366_T_ECOLI_2004_PHEtex | phe-L [extracellular space] ⇌ phe-L [periplasm] | several | - | - | -
ijo1366_T_ECOLI_1868_PHEt2rpp | phe-L [periplasm] + H+ [periplasm] ⇌ L-Phenylalanine [cytosol] + H+ [cytosol] | several | - | - | -
ijo1366_ECOLI_2055_UDCPPtppi_nottransport | udcpp [periplasm] → Undecaprenylphosphate [cytosol] | several | - | - | -
ijo1366_T_ECOLI_1825_GLYCLTtex | glyclt [extracellular space] ⇌ glyclt [periplasm] | several | - | - | -
ijo1366_T_ECOLI_1943_MANtex | man [extracellular space] ⇌ man [periplasm] | several | - | - | -
ijo1366_T_ECOLI_1944_MANptspp | Phosphoenolpyruvate [cytosol] + man [periplasm] → Pyruvate [cytosol] + man6p [cytosol] | several | - | - | -
ijo1366_T_ECOLI_1698_DDCAtexi | ddca [extracellular space] → ddca [periplasm] | several | - | - | -
ijo1366_ECOLI_1530_FACOAL120t2pp_nottransport | ATP [cytosol] + CoA [cytosol] + H+ [periplasm] + ddca [periplasm] → PPi [cytosol] + AMP [cytosol] + H+ [cytosol] + ddcacoa [cytosol] | several | - | - | -
ijo1366_T_ECOLI_1467_ADEtex | ade [extracellular space] ⇌ ade [periplasm] | several | - | - | -
ijo1366_T_ECOLI_1468_ADEt2rpp | H+ [periplasm] + ade [periplasm] ⇌ H+ [cytosol] + Adenine [cytosol] | several | - | - | -
ijo1366_T_ECOLI_1733_FE2tex | fe2 [extracellular space] ⇌ Fe2+ [periplasm] | several | - | - | -
ijo1366_T_ECOLI_1551_FE2abcpp | H2O [cytosol] + ATP [cytosol] + Fe2+ [periplasm] → ADP [cytosol] + Phosphate [cytosol] + Fe2+ [cytosol] + H+ [cytosol] | several | - | - | -
ijo1366_T_ECOLI_1732_FE2t3pp | Fe2+ [cytosol] + H+ [periplasm] → Fe2+ [periplasm] + H+ [cytosol] | several | - | - | -
ijo1366_T_ECOLI_1735_FE2t2pp | Fe2+ [periplasm] + H+ [periplasm] → Fe2+ [cytosol] + H+ [cytosol] | several | - | - | -
ijo1366_T_ECOLI_1734_FE2tpp | Fe2+ [periplasm] → Fe2+ [cytosol] | several | - | - | -
ijo1366_T_ECOLI_1829_GSNtex | gsn [extracellular space] ⇌ gsn [periplasm] | several | - | - | -
ijo1366_T_ECOLI_1830_GSNt2pp | H+ [periplasm] + gsn [periplasm] → H+ [cytosol] + gsn [cytosol] | several | - | - | -
ijo1366_T_ECOLI_2068_XANtex | xan [extracellular space] ⇌ xan [periplasm] | several | - | - | -
ijo1366_T_ECOLI_1892_XANt2pp | H+ [periplasm] + xan [periplasm] → H+ [cytosol] + xan [cytosol] | several | - | - | -
ijo1366_T_ECOLI_2069_XANtpp | xan [periplasm] ⇌ xan [cytosol] | several | - | - | -
ijo1366_T_ECOLI_2054_UACGAMtex | uacgam [extracellular space] ⇌ uacgam [periplasm] | several | - | - | -
ijo1366_T_ECOLI_1699_DGMPtex | dgmp [extracellular space] ⇌ dGMP [periplasm] | several | - | - | -
ijo1366_T_ECOLI_1767_G1Ptex | g1p [extracellular space] ⇌ g1p [periplasm] | several | - | - | -
ijo1366_T_ECOLI_1623_PGP180abcpp | H2O [cytosol] + ATP [cytosol] + Phosphatidylglycerophosphate (dioctadecanoyl, n-C18:0) [cytosol] → ADP [cytosol] + Phosphate [cytosol] + H+ [cytosol] + pgp180 [periplasm] | several | - | - | -
ijo1366_T_ECOLI_1643_BUTtex | but [extracellular space] ⇌ but [periplasm] | several | - | - | -
ijo1366_T_ECOLI_1644_BUTt2rpp | H+ [periplasm] + but [periplasm] ⇌ H+ [cytosol] + but [cytosol] | several | - | - | -
ijo1366_T_ECOLI_1600_PA160abcpp | H2O [cytosol] + ATP [cytosol] + 1,2-dihexadecanoyl-sn-glycerol 3-phosphate [cytosol] → ADP [cytosol] + Phosphate [cytosol] + H+ [cytosol] + pa160 [periplasm] | several | - | - | -
ijo1366_T_ECOLI_1945_MAN6Ptex | man6p [extracellular space] ⇌ man6p [periplasm] | several | - | - | -
ijo1366_T_ECOLI_1946_MAN6Pt6_2pp | 2 Phosphate [cytosol] + man6p [periplasm] → 2 Phosphate [periplasm] + man6p [cytosol] | several | - | - | -
ijo1366_T_ECOLI_2013_PROtex | pro-L [extracellular space] ⇌ pro-L [periplasm] | several | - | - | -
ijo1366_T_ECOLI_1627_PROabcpp | H2O [cytosol] + ATP [cytosol] + pro-L [periplasm] → ADP [cytosol] + Phosphate [cytosol] + H+ [cytosol] + L-Proline [cytosol] | several | - | - | -
ijo1366_T_ECOLI_2008_PPAtex | ppa [extracellular space] ⇌ ppa [periplasm] | several | - | - | -
ijo1366_T_ECOLI_2036_TAURtex | taur [extracellular space] ⇌ taur [periplasm] | several | - | - | -
ijo1366_T_ECOLI_1634_TAURabcpp | H2O [cytosol] + ATP [cytosol] + taur [periplasm] → ADP [cytosol] + Phosphate [cytosol] + H+ [cytosol] + taur [cytosol] | several | - | - | -
ijo1366_T_ECOLI_1930_LEUtex | leu-L [extracellular space] ⇌ leu-L [periplasm] | several | - | - | -
ijo1366_T_ECOLI_1578_LEUabcpp | H2O [cytosol] + ATP [cytosol] + leu-L [periplasm] → ADP [cytosol] + Phosphate [cytosol] + H+ [cytosol] + L-Leucine [cytosol] | several | - | - | -
ijo1366_T_ECOLI_1854_LEUt2rpp | H+ [periplasm] + leu-L [periplasm] ⇌ H+ [cytosol] + L-Leucine [cytosol] | several | - | - | -
ijo1366_T_ECOLI_1982_NOtex | no [extracellular space] ⇌ no [periplasm] | several | - | - | -
ijo1366_T_ECOLI_1983_NOtpp | no [periplasm] ⇌ no [cytosol] | several | - | - | -
ijo1366_T_ECOLI_1409_2AGPE180tipp | 2agpe180 [periplasm] → 2-Acyl-sn-glycero-3-phosphoethanolamine (n-C18:0) [cytosol] | several | - | - | -
ijo1366_T_ECOLI_1669_CPGNtonex | H+ [periplasm] + cpgn [extracellular space] → H+ [cytosol] + cpgn [periplasm] | several | - | - | -
ijo1366_T_ECOLI_1541_CPGNabcpp | H2O [cytosol] + ATP [cytosol] + cpgn [periplasm] → ADP [cytosol] + Phosphate [cytosol] + H+ [cytosol] + cpgn [cytosol] | several | - | - | -
ijo1366_T_ECOLI_1715_DTMPtex | dtmp [extracellular space] ⇌ dtmp [periplasm] | several | - | - | -
ECOLI_1720_ENLIPAtex_nottransport | enlipa [periplasm] → enlipa [extracellular space] | several | - | - | -
ijo1366_T_ECOLI_1484_ALAtex | ala-L [extracellular space] ⇌ L-Alanine [periplasm] | several | - | - | -
ijo1366_T_ECOLI_1486_ALAt2pp | L-Alanine [periplasm] + H+ [periplasm] → L-Alanine [cytosol] + H+ [cytosol] | several | - | - | -
ijo1366_T_ECOLI_1485_ALAabcpp | H2O [cytosol] + ATP [cytosol] + L-Alanine [periplasm] → ADP [cytosol] + Phosphate [cytosol] + L-Alanine [cytosol] + H+ [cytosol] | several | - | - | -
ijo1366_T_ECOLI_1958_MNtex | mn2 [extracellular space] ⇌ mn2 [periplasm] | several | - | - | -
ijo1366_T_ECOLI_1959_MN2tpp | mn2 [periplasm] → Manganese [cytosol] | several | - | - | -
ijo1366_T_ECOLI_1861_MN2t3pp | Manganese [cytosol] + H+ [periplasm] → mn2 [periplasm] + H+ [cytosol] | several | - | - | -
ijo1366_T_ECOLI_1862_MNt2pp | mn2 [periplasm] + H+ [periplasm] → Manganese [cytosol] + H+ [cytosol] | several | - | - | -
ijo1366_T_ECOLI_1748_FEOXAMtonex | H+ [periplasm] + feoxam [extracellular space] → H+ [cytosol] + feoxam [periplasm] | several | - | - | -
ijo1366_T_ECOLI_1558_FEOXAMabcpp | H2O [cytosol] + ATP [cytosol] + feoxam [periplasm] → ADP [cytosol] + Phosphate [cytosol] + H+ [cytosol] + Generic ferrioxamine-Fe-III [cytosol] | several | - | - | -
ijo1366_T_ECOLI_1808_GLUtex | glu-L [extracellular space] ⇌ glu-L [periplasm] | several | - | - | -
ijo1366_T_ECOLI_1567_GLUabcpp | H2O [cytosol] + ATP [cytosol] + glu-L [periplasm] → ADP [cytosol] + Phosphate [cytosol] + L-Glutamate [cytosol] + H+ [cytosol] | several | - | - | -
ijo1366_T_ECOLI_1408_2AGPE161tipp | 2agpe161 [periplasm] → 2-Acyl-sn-glycero-3-phosphoethanolamine (n-C16:1) [cytosol] | several | - | - | -
ijo1366_T_ECOLI_1848_Kt3pp | H+ [periplasm] + K+ [cytosol] → H+ [cytosol] + k [periplasm] | several | - | - | -
ijo1366_T_ECOLI_1614_PG160abcpp | H2O [cytosol] + ATP [cytosol] + Phosphatidylglycerol (dihexadecanoyl, n-C16:0) [cytosol] → ADP [cytosol] + Phosphate [cytosol] + H+ [cytosol] + pg160 [periplasm] | several | - | - | -
ijo1366_T_ECOLI_1999_PACALDtex | pacald [extracellular space] ⇌ pacald [periplasm] | several | - | - | -
ijo1366_T_ECOLI_1867_PACALDt2rpp | H+ [periplasm] + pacald [periplasm] ⇌ H+ [cytosol] + pacald [cytosol] | several | - | - | -
ijo1366_T_ECOLI_1478_AKGtex | akg [extracellular space] ⇌ akg [periplasm] | several | - | - | -
ijo1366_T_ECOLI_1479_AKGt2rpp | akg [periplasm] + H+ [periplasm] ⇌ 2-Oxoglutarate [cytosol] + H+ [cytosol] | several | - | - | -
ijo1366_T_ECOLI_1605_PE140abcpp | H2O [cytosol] + ATP [cytosol] + Phosphatidylethanolamine (ditetradecanoyl, n-C14:0) [cytosol] → ADP [cytosol] + Phosphate [cytosol] + H+ [cytosol] + pe140 [periplasm] | several | - | - | -
ijo1366_T_ECOLI_1446_ACtex | ac [extracellular space] ⇌ ac [periplasm] | several | - | - | -
ijo1366_T_ECOLI_2021_RMNtex | rmn [extracellular space] ⇌ rmn [periplasm] | several | - | - | -
ijo1366_T_ECOLI_1875_RMNtpp | H+ [periplasm] + rmn [periplasm] → H+ [cytosol] + rmn [cytosol] | several | - | - | -
ijo1366_T_ECOLI_1736_FE3tex | fe3 [extracellular space] ⇌ fe3 [periplasm] | several | - | - | -
ijo1366_T_ECOLI_1552_FE3abcpp | H2O [cytosol] + ATP [cytosol] + fe3 [periplasm] → ADP [cytosol] + Phosphate [cytosol] + H+ [cytosol] + fe3 [cytosol] | several | - | - | -
ijo1366_T_ECOLI_1488_ALAALAtex | alaala [extracellular space] ⇌ alaala [periplasm] | several | - | - | -
ijo1366_T_ECOLI_1489_ALAALAabcpp | H2O [cytosol] + ATP [cytosol] + alaala [periplasm] → ADP [cytosol] + Phosphate [cytosol] + H+ [cytosol] + alaala [cytosol] | several | - | - | -
ijo1366_T_ECOLI_1960_MNLtex | mnl [extracellular space] ⇌ mnl [periplasm] | several | - | - | -
ijo1366_T_ECOLI_1961_MNLptspp | Phosphoenolpyruvate [cytosol] + mnl [periplasm] → Pyruvate [cytosol] + mnl1p [cytosol] | several | - | - | -
ijo1366_T_ECOLI_1661_CO2tex | co2 [extracellular space] ⇌ co2 [periplasm] | several | - | - | -
ijo1366_T_ECOLI_1399_23CUMPtex | 23cump [extracellular space] ⇌ 23cump [periplasm] | several | - | - | -
ijo1366_ECOLI_1498_AGM4Pt2pp_nottransport | H+ [periplasm] + anhgm4p [periplasm] → H+ [cytosol] + N-Acetyl-D-glucosamine(anhydrous)N-Acetylmuramyl-tetrapeptide [cytosol] | several | - | - | -
ijo1366_T_ECOLI_1694_DCAtex | dca [extracellular space] ⇌ dca [periplasm] | several | - | - | -
ijo1366_ECOLI_1529_FACOAL100t2pp_nottransport | ATP [cytosol] + CoA [cytosol] + H+ [periplasm] + dca [periplasm] → PPi [cytosol] + AMP [cytosol] + H+ [cytosol] + Decanoyl-CoA [cytosol] | several | - | - | -
ijo1366_T_ECOLI_1454_ACGAL1Ptex | acgal1p [extracellular space] ⇌ acgal1p [periplasm] | several | - | - | -
ijo1366_T_ECOLI_1768_G3PCtex | g3pc [extracellular space] ⇌ g3pc [periplasm] | several | - | - | -
ijo1366_T_ECOLI_1559_G3PCabcpp | H2O [cytosol] + ATP [cytosol] + g3pc [periplasm] → ADP [cytosol] + Phosphate [cytosol] + H+ [cytosol] + g3pc [cytosol] | several | - | - | -
ijo1366_T_ECOLI_1500_ARBtex | arab-L [extracellular space] ⇌ arab-L [periplasm] | several | - | - | -
ijo1366_T_ECOLI_1502_ARBt2rpp | H+ [periplasm] + arab-L [periplasm] ⇌ H+ [cytosol] + arab-L [cytosol] | several | - | - | -
ijo1366_T_ECOLI_1499_ARBt3ipp | H+ [periplasm] + arab-L [cytosol] → H+ [cytosol] + arab-L [periplasm] | several | - | - | -
ijo1366_T_ECOLI_1501_ARBabcpp | H2O [cytosol] + ATP [cytosol] + arab-L [periplasm] → ADP [cytosol] + Phosphate [cytosol] + H+ [cytosol] + arab-L [cytosol] | several | - | - | -
T_ECOLI_1503_ARBTNtonex | H+ [periplasm] + arbtn [extracellular space] → H+ [cytosol] + arbtn [periplasm] | several | - | - | -
T_ECOLI_1504_ARBTNabcpp | H2O [cytosol] + ATP [cytosol] + arbtn [periplasm] → ADP [cytosol] + Phosphate [cytosol] + H+ [cytosol] + arbtn [cytosol] | several | - | - | -
ijo1366_T_ECOLI_1449_ACACtex | acac [extracellular space] ⇌ acac [periplasm] | several | - | - | -
ijo1366_T_ECOLI_1450_ACACt2pp | H+ [periplasm] + acac [periplasm] ⇌ H+ [cytosol] + acac [cytosol] | several | - | - | -
ijo1366_T_ECOLI_1601_PA161abcpp | H2O [cytosol] + ATP [cytosol] + 1,2-dihexadec-9-enoyl-sn-glycerol 3-phosphate [cytosol] → ADP [cytosol] + Phosphate [cytosol] + H+ [cytosol] + pa161 [periplasm] | several | - | - | -
ijo1366_T_ECOLI_1518_ASPtex | asp-L [extracellular space] ⇌ asp-L [periplasm] | several | - | - | -
ijo1366_T_ECOLI_1520_ASPt2_3pp | asp-L [periplasm] + 3 H+ [periplasm] → L-Aspartate [cytosol] + 3 H+ [cytosol] | several | - | - | -
ijo1366_ASPt2pp_copy2 | asp-L [periplasm] + H+ [periplasm] ⇌ L-Aspartate [cytosol] + H+ [cytosol] | several | - | - | -
ijo1366_T_ECOLI_1522_ASPt2pp | asp-L [periplasm] + H+ [periplasm] → L-Aspartate [cytosol] + H+ [cytosol] | several | - | - | -
ijo1366_T_ECOLI_1519_ASPt2_2pp | asp-L [periplasm] + 2 H+ [periplasm] → L-Aspartate [cytosol] + 2 H+ [cytosol] | several | - | - | -
ijo1366_T_ECOLI_1521_ASPabcpp | H2O [cytosol] + ATP [cytosol] + asp-L [periplasm] → ADP [cytosol] + Phosphate [cytosol] + L-Aspartate [cytosol] + H+ [cytosol] | several | - | - | -
T_ECOLI_1953_METSOX1tex | metsox-S-L [extracellular space] ⇌ metsox-S-L [periplasm] | several | - | - | -
T_ECOLI_1590_METSOX1abcpp | H2O [cytosol] + ATP [cytosol] + metsox-S-L [periplasm] → ADP [cytosol] + Phosphate [cytosol] + H+ [cytosol] + metsox-S-L [cytosol] | several | - | - | -
ijo1366_T_ECOLI_1620_PGP141abcpp | H2O [cytosol] + ATP [cytosol] + Phosphatidylglycerophosphate (ditetradec-7-enoyl, n-C14:1) [cytosol] → ADP [cytosol] + Phosphate [cytosol] + H+ [cytosol] + pgp141 [periplasm] | several | - | - | -
ijo1366_T_ECOLI_1923_D_LACtex | D-Lactate [extracellular space] ⇌ lac-D [periplasm] | several | - | - | -
ijo1366_T_ECOLI_1850_D_LACt2pp | H+ [periplasm] + lac-D [periplasm] ⇌ H+ [cytosol] + lac-D [cytosol] | several | - | - | -
ijo1366_T_ECOLI_1431_34dhpactex | 34dhpac [extracellular space] ⇌ 34dhpac [periplasm] | several | - | - | -
ijo1366_T_ECOLI_1679_CUtex | cu [extracellular space] ⇌ cu [periplasm] | several | - | - | -
ijo1366_T_ECOLI_1386_12DGR180tipp | 12dgr180 [periplasm] → 1,2-Diacyl-sn-glycerol (dioctadecanoyl, n-C18:0) [cytosol] | several | - | - | -
ijo1366_T_ECOLI_1405_2AGPE140tipp | 2agpe140 [periplasm] → 2-Acyl-sn-glycero-3-phosphoethanolamine (n-C14:0) [cytosol] | several | - | - | -
ijo1366_T_ECOLI_1645_BUTSO3tex | butso3 [extracellular space] ⇌ butso3 [periplasm] | several | - | - | -
ijo1366_T_ECOLI_1523_BUTSO3abcpp | H2O [cytosol] + ATP [cytosol] + butso3 [periplasm] → ADP [cytosol] + Phosphate [cytosol] + H+ [cytosol] + Butanesulfonate [cytosol] | several | - | - | -
ijo1366_T_ECOLI_1716_DUMPtex | dump [extracellular space] ⇌ dump [periplasm] | several | - | - | -
ijo1366_T_ECOLI_1993_OCDCAtexi | ocdca [extracellular space] → ocdca [periplasm] | several | - | - | -
ijo1366_ECOLI_1534_FACOAL180t2pp_nottransport | ATP [cytosol] + CoA [cytosol] + H+ [periplasm] + ocdca [periplasm] → PPi [cytosol] + AMP [cytosol] + H+ [cytosol] + stcoa [cytosol] | several | - | - | -
ijo1366_T_ECOLI_2042_THMDtex | thymd [extracellular space] ⇌ thymd [periplasm] | several | - | - | -
ijo1366_T_ECOLI_1883_THMDt2pp | H+ [periplasm] + thymd [periplasm] → H+ [cytosol] + thymd [cytosol] | several | - | - | -
ijo1366_T_ECOLI_1884_THMDt2rpp | H+ [periplasm] + thymd [periplasm] ⇌ H+ [cytosol] + thymd [cytosol] | several | - | - | -
3-hydroxypropionate transport via diffusion (extracellular to periplasm) | 3-Hydroxypropanoate; C01013 [extracellular space] ⇌ 3-Hydroxypropanoate; C01013 [periplasm] | several | - | - | -
3-hydroxypropionate transport via proton symport (periplasm) | H+ [cytosol] + 3hpp [cytosol] → 3-Hydroxypropanoate; C01013 [periplasm] + H+ [periplasm] | several | - | - | -
5-Methylthio-D-ribose transport via proton diffusion (extracellular to periplasm) | 5-Methylthio-D-ribose; C03089 [extracellular space] ⇌ 5-Methylthio-D-ribose; C03089 [periplasm] | several | - | - | -
5-Methylthio-D-ribose transport via proton symport (periplasm) | H+ [cytosol] + 5mtr [cytosol] → 5-Methylthio-D-ribose; C03089 [periplasm] + H+ [periplasm] | several | - | - | -
Arabinose modified core oligosaccharide lipid A transport via ABC system (periplasm to extracellular) | H2O [cytosol] + ATP [cytosol] + acolipa [periplasm] → ADP [cytosol] + Phosphate [cytosol] + H+ [cytosol] + acolipa [extracellular space] | several | - | - | -
Aerobactin transport via ton system (extracellular) | H+ [periplasm] + Aerobactin [extracellular space] → H+ [cytosol] + Aerobactin [periplasm] | several | - | - | -
Aerobactin transport via ABC system (periplasm) | H2O [cytosol] + ATP [cytosol] + Aerobactin [periplasm] → ADP [cytosol] + Phosphate [cytosol] + H+ [cytosol] + Aerobactin [cytosol] | several | - | - | -
Arbutin transport via diffusion (extracellular to periplasm) | Arbutin; C06186 [extracellular space] → Arbutin; C06186 [periplasm] | several | - | - | -
Arbutin transport via PEP:Pyr PTS (periplasm) | Phosphoenolpyruvate [cytosol] + Arbutin; C06186 [periplasm] → Pyruvate [cytosol] + arbt6p [cytosol] | several | - | - | -
Biotin transport via diffusion (extracellular to periplasm) | Biotin; C00120 [extracellular space] ⇌ Biotin; C00120 [periplasm] | several | - | - | -
Biotin transport via proton symport (periplasm) | H+ [periplasm] + Biotin; C00120 [periplasm] → H+ [cytosol] + btn [cytosol] | several | - | - | -
Chitobiose transport via diffusion (extracellular to periplasm) | N,N'-diacetylchitobiose; C01674 [extracellular space] ⇌ N,N'-diacetylchitobiose; C01674 [periplasm] | several | - | - | -
Chitobiose transport via PEP:Pyr PTS (periplasm) | Phosphoenolpyruvate [cytosol] + N,N'-diacetylchitobiose; C01674 [periplasm] → Pyruvate [cytosol] + Diacetylchitobiose-6-phosphate [cytosol] | several | - | - | -
Chloride (Cl-1) transport via diffusion (extracellular to periplasm) | Chloride; C00698 [extracellular space] ⇌ Chloride; C00698 [periplasm] | several | - | - | -
Chloride transport out via proton antiport (2:1) (periplasm) | H+ [cytosol] + 2 Chloride; C00698 [periplasm] → H+ [periplasm] + 2 cl [cytosol] | several | - | - | -
Core oligosaccharide lipid A diphosphate transport via ABC system (periplasm to extracellular) | H2O [cytosol] + ATP [cytosol] + Core oligosaccharide lipid A diphosphate [periplasm] → ADP [cytosol] + Phosphate [cytosol] + H+ [cytosol] + Core oligosaccharide lipid A diphosphate [extracellular space] | several | - | - | -
Enterobacterial common antigen (x4) core oligosaccharide lipid A transport via ABC system (periplasm to extracellular) | H2O [cytosol] + ATP [cytosol] + eca4colipa [periplasm] → ADP [cytosol] + Phosphate [cytosol] + H+ [cytosol] + eca4colipa [extracellular space] | several | - | - | -
Phosphoethanolamine lipid A transport via ABC system (periplasm to extracellular) | H2O [cytosol] + ATP [cytosol] + enlipa [periplasm] → ADP [cytosol] + Phosphate [cytosol] + H+ [cytosol] + enlipa [extracellular space] | several | - | - | -
Fe(III)hydroxamate unloaded secretion | H+ [periplasm] + fe3hox-un [cytosol] → H+ [cytosol] + fe3hox-un [periplasm] | several | - | - | -
Ferrichrome (minus Fe) secretion (to periplasm) | H+ [periplasm] + fecrm-un [cytosol] → H+ [cytosol] + fecrm-un [periplasm] | several | - | - | -
Ferroxamine (minus Fe3) secretion (to periplasm) | H+ [periplasm] + feoxam-un [cytosol] → H+ [cytosol] + feoxam-un [periplasm] | several | - | - | -
L-galactonate transport via diffusion (extracellular to periplasm) | L-Galactonate; C15930 [extracellular space] ⇌ L-Galactonate; C15930 [periplasm] | several | - | - | -
L-galactonate transport via proton symport (periplasm) | H+ [periplasm] + L-Galactonate; C15930 [periplasm] → H+ [cytosol] + galctn-L [cytosol] | several | - | - | -
L-alanyl-D-glutamate transport via diffusion (extracellular to periplasm) | L-alanine-D-glutamate [extracellular space] ⇌ L-alanine-D-glutamate [periplasm] | several | - | - | -
L-alanyl-D-glutamate transport in via proton symport (periplasm) | H+ [periplasm] + L-alanine-D-glutamate [periplasm] → H+ [cytosol] + L-alanine-D-glutamate [cytosol] | several | - | - | -
L-alanyl-L-glutamate transport via diffusion (extracellular to periplasm) | L-alanine-L-glutamate [extracellular space] ⇌ L-alanine-L-glutamate [periplasm] | several | - | - | -
L-alanyl-L-glutamate transport in via proton symport (periplasm) | H+ [periplasm] + L-alanine-L-glutamate [periplasm] → H+ [cytosol] + L-alanine-L-glutamate [cytosol] | several | - | - | -
Lipoate transport via diffusion (extracellular to periplasm) | Lipoate; C00725 [extracellular space] ⇌ Lipoate; C00725 [periplasm] | several | - | - | -
Lipoate transport via proton symport (periplasm) | H+ [periplasm] + Lipoate; C00725 [periplasm] → H+ [cytosol] + lipoate [cytosol] | several | - | - | -
Methanol transport via diffusion (extracellular to periplasm) | Methanol; C00132 [extracellular space] ⇌ Methanol; C00132 [periplasm] | several | - | - | -
Methanol reversible transport via diffusion (periplasm) | Methanol; C00132 [periplasm] ⇌ meoh [cytosol] | several | - | - | -
L-methionine S-oxide diffusion (extracellular) | metsox_S__L_e; L-Methionine Sulfoxide [extracellular space] ⇌ metsox_S__L_p; L-Methionine Sulfoxide [periplasm] | several | - | - | -
L-methionine S-oxide transport via ABC system (periplasm) | H2O [cytosol] + ATP [cytosol] + metsox_S__L_p; L-Methionine Sulfoxide [periplasm] → ADP [cytosol] + Phosphate [cytosol] + H+ [cytosol] + metsox-S-L [cytosol] | several | - | - | -
Murein polymerizing transglycosylase | 2 uaagmda [cytosol] → 2 H+ [cytosol] + 2 udcpdp [cytosol] + murein5p5p [periplasm] | several | - | - | -
Pyridoxamine transport via diffusion (extracellular) | Pyridoxamine; C00534 [extracellular space] ⇌ Pyridoxamine; C00534 [periplasm] | several | - | - | -
Pyridoxamine import | Pyridoxamine; C00534 [periplasm] → pydam [cytosol] | several | - | - | -
Pyridoxine transport via diffusion (extracellular) | Pyridoxine; C00314 [extracellular space] ⇌ Pyridoxine; C00314 [periplasm] | several | - | - | -
Pyridoxine import | Pyridoxine; C00314 [periplasm] → pydxn [cytosol] | several | - | - | -
Pyridoxal transport via diffusion (extracellular) | Pyridoxal; C00250 [extracellular space] ⇌ Pyridoxal; C00250 [periplasm] | several | - | - | -
Pyridoxal import | Pyridoxal; C00250 [periplasm] → pydx [cytosol] | several | - | - | -
Quinate transport via diffusion (extracellular to periplasm) | Quinate; C00296 [extracellular space] ⇌ Quinate; C00296 [periplasm] | several | - | - | -
Quinate transport (periplasm) | Quinate; C00296 [periplasm] ⇌ quin [cytosol] | several | - | - | -
D-tartrate transport via diffusion (extracellular to periplasm) | D-tartrate; C02107 [extracellular space] ⇌ D-tartrate; C02107 [periplasm] | several | - | - | -
D-tartrate transport via proton symport (3 H) (periplasm) | 3 H+ [periplasm] + D-tartrate; C02107 [periplasm] → 3 H+ [cytosol] + tartr-D [cytosol] | several | - | - | -
ijo1366_T_ECOLI_1526_CD2abcpp | H2O [cytosol] + ATP [cytosol] + cd2 [cytosol] → ADP [cytosol] + Phosphate [cytosol] + H+ [cytosol] + cd2 [periplasm] | several | - | - | -
ijo1366_T_ECOLI_1653_CD2tpp | cd2 [periplasm] → cd2 [cytosol] | several | - | - | -
ijo1366_T_ECOLI_1651_CD2t3pp | H+ [periplasm] + cd2 [cytosol] → H+ [cytosol] + cd2 [periplasm] | several | - | - | -
ijo1366_T_ECOLI_1672_CRNt8pp | crn [periplasm] + crn-D [cytosol] → crn [cytosol] + crn-D [periplasm] | several | - | - | -
ijo1366_T_ECOLI_1542_CRNDabcpp | H2O [cytosol] + ATP [cytosol] + crn-D [periplasm] → ADP [cytosol] + Phosphate [cytosol] + H+ [cytosol] + crn-D [cytosol] | several | - | - | -
ijo1366_T_ECOLI_1670_CRNDt2rpp | H+ [periplasm] + crn-D [periplasm] ⇌ H+ [cytosol] + crn-D [cytosol] | several | - | - | -
Chloramphenicol transport via diffusion (extracellular to periplasm) | Chloramphenicol; C00918 [extracellular space] ⇌ Chloramphenicol; C00918 [periplasm] | several | - | - | -
Chloramphenicol transport via TolC system | H+ [periplasm] + Chloramphenicol; C00918 [periplasm] → H+ [cytosol] + Chloramphenicol; C00918 [extracellular space] | several | - | - | -
Doxorubicin transport via diffusion (extracellular to periplasm) | Doxorubicin; C01661 [extracellular space] ⇌ Doxorubicin; C01661 [periplasm] | several | - | - | -
Doxorubicin transport via TolC system | H+ [periplasm] + Doxorubicin; C01661 [periplasm] → H+ [cytosol] + Doxorubicin; C01661 [extracellular space] | several | - | - | -
Fusidic acid transport via diffusion (extracellular to periplasm) | Fusidic acid; C06694 [extracellular space] ⇌ Fusidic acid; C06694 [periplasm] | several | - | - | -
Fusidic acid transport via TolC system | H+ [periplasm] + Fusidic acid; C06694 [periplasm] → H+ [cytosol] + Fusidic acid; C06694 [extracellular space] | several | - | - | -
Minocycline transport via diffusion (extracellular to periplasm) | Minocycline; C07225 [extracellular space] ⇌ Minocycline; C07225 [periplasm] | several | - | - | -
Minocycline transport via TolC system | H+ [periplasm] + Minocycline; C07225 [periplasm] → H+ [cytosol] + Minocycline; C07225 [extracellular space] | several | - | - | -
Novobiocin transport via diffusion (extracellular to periplasm) | Novobiocin; C05080 [extracellular space] ⇌ Novobiocin; C05080 [periplasm] | several | - | - | -
Novobiocin transport via TolC system | H+ [periplasm] + Novobiocin; C05080 [periplasm] → H+ [cytosol] + Novobiocin; C05080 [extracellular space] | several | - | - | -
Rifampin transport via diffusion (extracellular to periplasm) | Rifampin; C06688 [extracellular space] ⇌ Rifampin; C06688 [periplasm] | several | - | - | -
Rifampin transport via TolC system | H+ [periplasm] + Rifampin; C06688 [periplasm] → H+ [cytosol] + Rifampin; C06688 [extracellular space] | several | - | - | -
Tetracycline transport via diffusion (extracellular to periplasm) | Tetracycline; C06570 [extracellular space] ⇌ Tetracycline; C06570 [periplasm] | several | - | - | -
Tetracycline transport via TolC system | H+ [periplasm] + Tetracycline; C06570 [periplasm] → H+ [cytosol] + Tetracycline; C06570 [extracellular space] | several | - | - | -

Subsystem: Transport